A KEGG organism pathway
Organism: Listeria monocytogenes M7 (serotype 4a) (Prokaryotes > Bacteria > Bacilli > Listeria)
The steps and any description are KEGG's general ones. This genome's genes are matched to them by orthology.

Reaction sequence 1:
1) Pyruvate => (S)-2-Acetolactate. (S)-2-Acetolactate + CO2 <=> 2 Pyruvate (R00226, EC 2.2.1.6). Catalysed by acetolactate synthase I/II/III large subunit: ilvB (LMM7_2072), alsS (LMM7_2094); acetolactate synthase I/III small subunit: ilvH (LMM7_2073).
2) (S)-2-Acetolactate <=> 3-Hydroxy-3-methyl-2-oxobutanoic acid (R05071, EC 1.1.1.86). Catalysed by ketol-acid reductoisomerase: ilvC (LMM7_2074).
3) 3-Hydroxy-3-methyl-2-oxobutanoic acid => (R)-2,3-Dihydroxy-3-methylbutanoate. (R)-2,3-Dihydroxy-3-methylbutanoate + NADP+ <=> 3-Hydroxy-3-methyl-2-oxobutanoic acid + NADPH + H+ (R04440, EC 1.1.1.86). Catalysed by ketol-acid reductoisomerase: ilvC.
Alternative to steps 2-3: (S)-2-Acetolactate => (R)-2,3-Dihydroxy-3-methylbutanoate. (R)-2,3-Dihydroxy-3-methylbutanoate + NADP+ <=> (S)-2-Acetolactate + NADPH + H+ (R04439, EC 1.1.1.86). Catalysed by ketol-acid reductoisomerase: ilvC.
4) (R)-2,3-Dihydroxy-3-methylbutanoate => 3-Methyl-2-oxobutanoic acid. (R)-2,3-Dihydroxy-3-methylbutanoate <=> 3-Methyl-2-oxobutanoic acid + H2O (R04441, EC 4.2.1.9). Catalysed by dihydroxy-acid dehydratase: ilvD (LMM7_2071).
5) 3-Methyl-2-oxobutanoic acid <=> L-Valine. L-Valine + 2-Oxoglutarate <=> 3-Methyl-2-oxobutanoic acid + L-Glutamate (R01214, EC 2.6.1.42). Catalysed by branched-chain amino acid aminotransferase: ilvE (LMM7_1015).
6) New starting compound: 2-Oxobutanoate => (S)-2-Aceto-2-hydroxybutanoate. Pyruvate + 2-Oxobutanoate <=> (S)-2-Aceto-2-hydroxybutanoate + CO2 (R08648, EC 2.2.1.6). Catalysed by acetolactate synthase I/II/III large subunit: ilvB, alsS; acetolactate synthase I/III small subunit: ilvH.
7) (S)-2-Aceto-2-hydroxybutanoate <=> (R)-3-Hydroxy-3-methyl-2-oxopentanoate (R05069, EC 1.1.1.86). Catalysed by ketol-acid reductoisomerase: ilvC.
8) (R)-3-Hydroxy-3-methyl-2-oxopentanoate => (R)-2,3-Dihydroxy-3-methylpentanoate. (R)-2,3-Dihydroxy-3-methylpentanoate + NADP+ <=> (R)-3-Hydroxy-3-methyl-2-oxopentanoate + NADPH + H+ (R05068, EC 1.1.1.86). Catalysed by ketol-acid reductoisomerase: ilvC.
9) (R)-2,3-Dihydroxy-3-methylpentanoate => (S)-3-Methyl-2-oxopentanoic acid. (R)-2,3-Dihydroxy-3-methylpentanoate <=> (S)-3-Methyl-2-oxopentanoic acid + H2O (R05070, EC 4.2.1.9). Catalysed by dihydroxy-acid dehydratase: ilvD.
10) (S)-3-Methyl-2-oxopentanoic acid <=> L-Isoleucine. L-Isoleucine + 2-Oxoglutarate <=> (S)-3-Methyl-2-oxopentanoic acid + L-Glutamate (R02199, EC 2.6.1.42). Catalysed by branched-chain amino acid aminotransferase: ilvE.

Reaction sequence 2:
1) L-Aspartate => 4-Phospho-L-aspartate. ATP + L-Aspartate <=> ADP + 4-Phospho-L-aspartate (R00480, EC 2.7.2.4). Catalysed by aspartate kinase: thrA-1 (LMM7_1238), lysC (LMM7_1523), thrA-2 (LMM7_2418).
2) 4-Phospho-L-aspartate => L-Aspartate 4-semialdehyde. L-Aspartate 4-semialdehyde + Orthophosphate + NADP+ <=> 4-Phospho-L-aspartate + NADPH + H+ (R02291, EC 1.2.1.11). Catalysed by aspartate-semialdehyde dehydrogenase: asd (LMM7_1524).
3) L-Aspartate 4-semialdehyde => (2S,4S)-4-Hydroxy-2,3,4,5-tetrahydrodipicolinate. L-Aspartate 4-semialdehyde + Pyruvate <=> (2S,4S)-4-Hydroxy-2,3,4,5-tetrahydrodipicolinate + H2O (R10147, EC 4.3.3.7). Catalysed by 4-hydroxy-tetrahydrodipicolinate synthase: dapA (LMM7_1522).
4) (2S,4S)-4-Hydroxy-2,3,4,5-tetrahydrodipicolinate => 2,3,4,5-Tetrahydrodipicolinate. 2,3,4,5-Tetrahydrodipicolinate + NAD+ + H2O <=> (2S,4S)-4-Hydroxy-2,3,4,5-tetrahydrodipicolinate + NADH + H+ (R04198, EC 1.17.1.8). Catalysed by 4-hydroxy-tetrahydrodipicolinate reductase: dapB (LMM7_2000). Alternatively: 2,3,4,5-Tetrahydrodipicolinate + NADP+ + H2O <=> (2S,4S)-4-Hydroxy-2,3,4,5-tetrahydrodipicolinate + NADPH + H+ (R04199, EC 1.17.1.8). Catalysed by 4-hydroxy-tetrahydrodipicolinate reductase: dapB.
5) 2,3,4,5-Tetrahydrodipicolinate => N-Acetyl-L-2-amino-6-oxopimelate. 2,3,4,5-Tetrahydrodipicolinate + Acetyl-CoA + H2O <=> N-Acetyl-L-2-amino-6-oxopimelate + CoA (R04364, EC 2.3.1.89). Catalysed by tetrahydrodipicolinate N-acetyltransferase: ykuQ_dapD (LMM7_1048).
6) N-Acetyl-L-2-amino-6-oxopimelate => N6-Acetyl-LL-2,6-diaminoheptanedioate. N6-Acetyl-LL-2,6-diaminoheptanedioate + 2-Oxoglutarate <=> N-Acetyl-L-2-amino-6-oxopimelate + L-Glutamate (R04467, EC 2.6.1.-). Catalysed by aminotransferase: LMM7_1043.
7) N6-Acetyl-LL-2,6-diaminoheptanedioate => LL-2,6-Diaminoheptanedioate. N6-Acetyl-LL-2,6-diaminoheptanedioate + H2O <=> Acetate + LL-2,6-Diaminoheptanedioate (R02733, EC 3.5.1.47). Catalysed by N-acetyldiaminopimelate deacetylase: ykuR (LMM7_1049).
8) LL-2,6-Diaminoheptanedioate <=> meso-2,6-Diaminoheptanedioate (R02735, EC 5.1.1.7). Catalysed by diaminopimelate epimerase: dapF (LMM7_2106).
9) meso-2,6-Diaminoheptanedioate => L-Lysine. meso-2,6-Diaminoheptanedioate <=> L-Lysine + CO2 (R00451, EC 4.1.1.20). Catalysed by diaminopimelate decarboxylase: lysA (LMM7_2045).

Reaction sequence 3 (genes listed for only part of it):
1) L-Aspartate => 4-Phospho-L-aspartate. Reaction R00480 (thrA-1, lysC, thrA-2), as in step 1 of reaction sequence 2.
2) 4-Phospho-L-aspartate => L-Aspartate 4-semialdehyde. Reaction R02291 (asd), as in step 2 of reaction sequence 2.
3) L-Aspartate 4-semialdehyde => L-Homoserine. L-Homoserine + NAD+ <=> L-Aspartate 4-semialdehyde + NADH + H+ (R01773, EC 1.1.1.3). Catalysed by homoserine dehydrogenase: LMM7_2590. Alternatively: L-Homoserine + NADP+ <=> L-Aspartate 4-semialdehyde + NADPH + H+ (R01775, EC 1.1.1.3). Catalysed by homoserine dehydrogenase: LMM7_2590.
4) L-Homoserine => O-Succinyl-L-homoserine. Succinyl-CoA + L-Homoserine <=> CoA + O-Succinyl-L-homoserine (R01777, EC 2.3.1.46). Catalysed by homoserine O-acetyltransferase/O-succinyltransferase: metX (LMM7_0625).
5) O-Succinyl-L-homoserine => L-Cystathionine. O-Succinyl-L-homoserine + L-Cysteine <=> L-Cystathionine + Succinate (R03260, EC 2.5.1.48). Catalysed by cystathionine gamma-synthase: metB (LMM7_1769).
6) From the product of step 3: L-Homoserine => O-Phospho-L-homoserine. ATP + L-Homoserine <=> ADP + O-Phospho-L-homoserine (R01771, EC 2.7.1.39). Catalysed by homoserine kinase: thrB (LMM7_2588).
7) O-Phospho-L-homoserine => L-Cystathionine. Reaction R13363. No gene is listed for this step.
8) L-Cystathionine => L-Homocysteine. L-Cystathionine + H2O <=> L-Homocysteine + Ammonia + Pyruvate (R01286, EC 4.4.1.13). Catalysed by cysteine-S-conjugate beta-lyase: metC (LMM7_1768); cysteine-S-conjugate beta-lyase: malY (LMM7_2414).
9) L-Homocysteine => L-Methionine. 5-Methyltetrahydrofolate + L-Homocysteine <=> Tetrahydrofolate + L-Methionine (R00946, EC 2.1.1.13). Catalysed by methionine synthase / methylenetetrahydrofolate reductase (NADH): mmuM (LMM7_1767). Alternatively: 5-Methyltetrahydropteroyltri-L-glutamate + L-Homocysteine <=> Tetrahydropteroyltri-L-glutamate + L-Methionine (R04405, EC 2.1.1.14). Catalysed by 5-methyltetrahydropteroyltriglutamate--homocysteine methyltransferase: metE (LMM7_1770).

Reaction sequence 4:
1) 5-Phospho-alpha-D-ribose 1-diphosphate => 1-(5-Phospho-D-ribosyl)-ATP. 1-(5-Phospho-D-ribosyl)-ATP + Diphosphate <=> ATP + 5-Phospho-alpha-D-ribose 1-diphosphate (R01071, EC 2.4.2.17). Catalysed by ATP phosphoribosyltransferase: hisG (LMM7_0598); ATP phosphoribosyltransferase regulatory subunit: hisZ (LMM7_0599).
2) 1-(5-Phospho-D-ribosyl)-ATP => Phosphoribosyl-AMP. 1-(5-Phospho-D-ribosyl)-ATP + H2O <=> Phosphoribosyl-AMP + Diphosphate (R04035, EC 3.6.1.31). Catalysed by phosphoribosyl-ATP pyrophosphohydrolase: hisE (LMM7_0591).
3) Phosphoribosyl-AMP => 5-(5-Phospho-D-ribosylaminoformimino)-1-(5-phosphoribosyl)-imidazole-4-carboxamide. Phosphoribosyl-AMP + H2O <=> 5-(5-Phospho-D-ribosylaminoformimino)-1-(5-phosphoribosyl)-imidazole-4-carboxamide (R04037, EC 3.5.4.19). Catalysed by phosphoribosyl-AMP cyclohydrolase: hisI (LMM7_0592).
4) 5-(5-Phospho-D-ribosylaminoformimino)-1-(5-phosphoribosyl)-imidazole-4-carboxamide <=> N-(5'-Phospho-D-1'-ribulosylformimino)-5-amino-1-(5''-phospho-D-ribosyl)-4-imidazolecarboxamide (R04640, EC 5.3.1.16). Catalysed by phosphoribosylformimino-5-aminoimidazole carboxamide ribotide isomerase: hisA (LMM7_0594).
5) N-(5'-Phospho-D-1'-ribulosylformimino)-5-amino-1-(5''-phospho-D-ribosyl)-4-imidazolecarboxamide => D-erythro-1-(Imidazol-4-yl)glycerol 3-phosphate. N-(5'-Phospho-D-1'-ribulosylformimino)-5-amino-1-(5''-phospho-D-ribosyl)-4-imidazolecarboxamide + L-Glutamine <=> D-erythro-1-(Imidazol-4-yl)glycerol 3-phosphate + 1-(5'-Phosphoribosyl)-5-amino-4-imidazolecarboxamide + L-Glutamate (R04558, EC 4.3.2.10). Catalysed by imidazole glycerol-phosphate synthase subunit HisF: hisF (LMM7_0593); imidazole glycerol-phosphate synthase subunit HisH: hisH (LMM7_0595).
6) D-erythro-1-(Imidazol-4-yl)glycerol 3-phosphate => 3-(Imidazol-4-yl)-2-oxopropyl phosphate. D-erythro-1-(Imidazol-4-yl)glycerol 3-phosphate <=> 3-(Imidazol-4-yl)-2-oxopropyl phosphate + H2O (R03457, EC 4.2.1.19). Catalysed by imidazoleglycerol-phosphate dehydratase: hisB (LMM7_0596).
7) 3-(Imidazol-4-yl)-2-oxopropyl phosphate => L-Histidinol phosphate. L-Histidinol phosphate + 2-Oxoglutarate <=> 3-(Imidazol-4-yl)-2-oxopropyl phosphate + L-Glutamate (R03243, EC 2.6.1.9). Catalysed by histidinol-phosphate aminotransferase: hisC (LMM7_2018).
8) L-Histidinol phosphate => L-Histidinol. L-Histidinol phosphate + H2O <=> L-Histidinol + Orthophosphate (R03013, EC 3.1.3.15). Catalysed by histidinol-phosphatase (PHP family): hisJ (LMM7_0600).
9) L-Histidinol => L-Histidinal. L-Histidinol + NAD+ <=> L-Histidinal + NADH + H+ (R03012, EC 1.1.1.23). Catalysed by histidinol dehydrogenase: hisD (LMM7_0597).
10) L-Histidinal => L-Histidine. L-Histidinal + H2O + NAD+ <=> L-Histidine + NADH + H+ (R01163, EC 1.1.1.23). Catalysed by histidinol dehydrogenase: hisD.

Reaction sequence 5:
1) Phosphoenolpyruvate + D-Erythrose 4-phosphate => 2-Dehydro-3-deoxy-D-arabino-heptonate 7-phosphate. Phosphoenolpyruvate + D-Erythrose 4-phosphate + H2O <=> 2-Dehydro-3-deoxy-D-arabino-heptonate 7-phosphate + Orthophosphate (R01826, EC 2.5.1.54). Catalysed by 3-deoxy-7-phosphoheptulonate synthase / chorismate mutase: aroA-1 (LMM7_1692).
2) 2-Dehydro-3-deoxy-D-arabino-heptonate 7-phosphate => 3-Dehydroquinate. 2-Dehydro-3-deoxy-D-arabino-heptonate 7-phosphate <=> 3-Dehydroquinate + Orthophosphate (R03083, EC 4.2.3.4). Catalysed by 3-dehydroquinate synthase: aroB (LMM7_2020).
3) 3-Dehydroquinate => 3-Dehydroshikimate. 3-Dehydroquinate <=> 3-Dehydroshikimate + H2O (R03084, EC 4.2.1.10). Catalysed by 3-dehydroquinate dehydratase I: aroD (LMM7_0516).
4) 3-Dehydroshikimate => Shikimate. Shikimate + NADP+ <=> 3-Dehydroshikimate + NADPH + H+ (R02413, EC 1.1.1.25). Catalysed by shikimate dehydrogenase: aroE (LMM7_1575).
5) Shikimate => Shikimate 3-phosphate. ATP + Shikimate <=> ADP + Shikimate 3-phosphate (R02412, EC 2.7.1.71). Catalysed by shikimate kinase: aroK (LMM7_1836).
6) Shikimate 3-phosphate => 5-O-(1-Carboxyvinyl)-3-phosphoshikimate. Phosphoenolpyruvate + Shikimate 3-phosphate <=> Orthophosphate + 5-O-(1-Carboxyvinyl)-3-phosphoshikimate (R03460, EC 2.5.1.19). Catalysed by 3-phosphoshikimate 1-carboxyvinyltransferase: aroA-2 (LMM7_2016).
7) 5-O-(1-Carboxyvinyl)-3-phosphoshikimate => Chorismate. 5-O-(1-Carboxyvinyl)-3-phosphoshikimate <=> Chorismate + Orthophosphate (R01714, EC 4.2.3.5). Catalysed by chorismate synthase: aroC (LMM7_2021).

Reaction sequence 6:
1) Chorismate => Anthranilate. Chorismate + Ammonia <=> Anthranilate + Pyruvate + H2O (R00985, EC 4.1.3.27). Catalysed by anthranilate synthase component I: trpE (LMM7_1725); anthranilate synthase component II: trpG (LMM7_1724). Alternatively: Chorismate + L-Glutamine <=> Anthranilate + Pyruvate + L-Glutamate (R00986, EC 4.1.3.27). Catalysed by anthranilate synthase component I: trpE; anthranilate synthase component II: trpG.
2) Anthranilate => N-(5-Phospho-D-ribosyl)anthranilate. N-(5-Phospho-D-ribosyl)anthranilate + Diphosphate <=> Anthranilate + 5-Phospho-alpha-D-ribose 1-diphosphate (R01073, EC 2.4.2.18). Catalysed by anthranilate phosphoribosyltransferase: trpD (LMM7_1723).
3) N-(5-Phospho-D-ribosyl)anthranilate <=> 1-(2-Carboxyphenylamino)-1-deoxy-D-ribulose 5-phosphate (R03509, EC 5.3.1.24). Catalysed by phosphoribosylanthranilate isomerase: trpF (LMM7_1721).
4) 1-(2-Carboxyphenylamino)-1-deoxy-D-ribulose 5-phosphate => Indoleglycerol phosphate. 1-(2-Carboxyphenylamino)-1-deoxy-D-ribulose 5-phosphate <=> Indoleglycerol phosphate + CO2 + H2O (R03508, EC 4.1.1.48). Catalysed by indole-3-glycerol phosphate synthase: trpC (LMM7_1722).
5) Indoleglycerol phosphate => L-Tryptophan. L-Serine + Indoleglycerol phosphate <=> L-Tryptophan + D-Glyceraldehyde 3-phosphate + H2O (R02722, EC 4.2.1.20). Catalysed by tryptophan synthase alpha chain: trpA (LMM7_1719); tryptophan synthase beta chain: trpB (LMM7_1720).

Reaction sequence 7:
1) Glycerone phosphate <=> D-Glyceraldehyde 3-phosphate. D-Glyceraldehyde 3-phosphate <=> Glycerone phosphate (R01015, EC 5.3.1.1). Catalysed by triosephosphate isomerase (TIM): tpiA (LMM7_0374), tpiA (LMM7_2499).
2) D-Glyceraldehyde 3-phosphate <=> 3-Phospho-D-glyceroyl phosphate. D-Glyceraldehyde 3-phosphate + Orthophosphate + NAD+ <=> 3-Phospho-D-glyceroyl phosphate + NADH + H+ (R01061, EC 1.2.1.12). Catalysed by glyceraldehyde 3-phosphate dehydrogenase (phosphorylating): gap (LMM7_2501).
3) 3-Phospho-D-glyceroyl phosphate <=> 3-Phospho-D-glycerate. ATP + 3-Phospho-D-glycerate <=> ADP + 3-Phospho-D-glyceroyl phosphate (R01512, EC 2.7.2.3). Catalysed by phosphoglycerate kinase: pgk (LMM7_2500).
4) 3-Phospho-D-glycerate <=> 2-Phospho-D-glycerate. 2-Phospho-D-glycerate <=> 3-Phospho-D-glycerate (R01518, EC 5.4.2.11, 5.4.2.12). Catalysed by 2,3-bisphosphoglycerate-dependent phosphoglycerate mutase: gpmA (LMM7_2307); 2,3-bisphosphoglycerate-independent phosphoglycerate mutase: gpmM (LMM7_2498).
5) 2-Phospho-D-glycerate <=> Phosphoenolpyruvate. 2-Phospho-D-glycerate <=> Phosphoenolpyruvate + H2O (R00658, EC 4.2.1.11). Catalysed by enolase 1/2/3: LMM7_2497.
6) Phosphoenolpyruvate => Pyruvate. ATP + Pyruvate <=> ADP + Phosphoenolpyruvate (R00200, EC 2.7.1.40). Catalysed by pyruvate kinase: pykA (LMM7_1656).

Reaction sequence 8:
1) L-Glutamate => N-Acetyl-L-glutamate. Acetyl-CoA + L-Glutamate <=> CoA + N-Acetyl-L-glutamate (R00259, EC 2.3.1.1). Catalysed by glutamate N-acetyltransferase / amino-acid N-acetyltransferase: argJ (LMM7_1683).
2) N-Acetyl-L-glutamate => N-Acetyl-L-glutamate 5-phosphate. ATP + N-Acetyl-L-glutamate <=> ADP + N-Acetyl-L-glutamate 5-phosphate (R02649, EC 2.7.2.8). Catalysed by acetylglutamate kinase: argB (LMM7_1682).
3) N-Acetyl-L-glutamate 5-phosphate => N-Acetyl-L-glutamate 5-semialdehyde. N-Acetyl-L-glutamate 5-semialdehyde + Orthophosphate + NADP+ <=> N-Acetyl-L-glutamate 5-phosphate + NADPH + H+ (R03443, EC 1.2.1.38). Catalysed by N-acetyl-gamma-glutamyl-phosphate reductase: argC (LMM7_1684).
4) N-Acetyl-L-glutamate 5-semialdehyde => N-Acetylornithine. N-Acetylornithine + 2-Oxoglutarate <=> N-Acetyl-L-glutamate 5-semialdehyde + L-Glutamate (R02283, EC 2.6.1.11). Catalysed by acetylornithine/N-succinyldiaminopimelate aminotransferase: argD (LMM7_1681).
5) N-Acetylornithine => L-Ornithine. N-Acetylornithine + L-Glutamate <=> L-Ornithine + N-Acetyl-L-glutamate (R02282, EC 2.3.1.35). Catalysed by glutamate N-acetyltransferase / amino-acid N-acetyltransferase: argJ.

Reaction sequence 9:
1) D-Fructose 6-phosphate + D-Glyceraldehyde 3-phosphate <=> D-Erythrose 4-phosphate + D-Xylulose 5-phosphate (R01067, EC 2.2.1.1). Catalysed by transketolase: tkt (LMM7_0370), tktA (LMM7_1390), tktA (LMM7_2772).
2) D-Erythrose 4-phosphate + D-Fructose 6-phosphate <=> Sedoheptulose 7-phosphate + D-Glyceraldehyde 3-phosphate. Sedoheptulose 7-phosphate + D-Glyceraldehyde 3-phosphate <=> D-Erythrose 4-phosphate + D-Fructose 6-phosphate (R08575, EC 2.2.1.2). Catalysed by transaldolase: fsaB (LMM7_0371), fsaB (LMM7_2854).
3) Sedoheptulose 7-phosphate + D-Glyceraldehyde 3-phosphate <=> D-Ribose 5-phosphate + D-Xylulose 5-phosphate (R01641, EC 2.2.1.1). Catalysed by transketolase: tkt, tktA.
4) D-Xylulose 5-phosphate <=> D-Ribulose 5-phosphate. D-Ribulose 5-phosphate <=> D-Xylulose 5-phosphate (R01529, EC 5.1.3.1). Catalysed by ribulose-phosphate 3-epimerase: rpe (LMM7_0521), rpe (LMM7_0527), rpe (LMM7_1911), rpe (LMM7_2771), alsE (LMM7_2773).
5) D-Ribulose 5-phosphate <=> D-Ribose 5-phosphate. D-Ribose 5-phosphate <=> D-Ribulose 5-phosphate (R01056, EC 5.3.1.6). Catalysed by ribose 5-phosphate isomerase A: rpiA (LMM7_1012); ribose 5-phosphate isomerase B: rpiB (LMM7_0373), rpiB (LMM7_0520), rpiB (LMM7_2774), rpiB (LMM7_2784).

Reaction sequence 10:
1) Oxaloacetate + Acetyl-CoA => Citrate. Citrate + CoA <=> Acetyl-CoA + H2O + Oxaloacetate (R00351, EC 2.3.3.1, 2.3.3.5). Catalysed by citrate synthase: citZ (LMM7_1653).
2) Citrate => Isocitrate. Citrate <=> cis-Aconitate + H2O (R01325, EC 4.2.1.3). Catalysed by aconitate hydratase: acnA (LMM7_1733). Then: Isocitrate <=> cis-Aconitate + H2O (R01900, EC 4.2.1.3). Catalysed by aconitate hydratase: acnA. Alternatively: Citrate <=> Isocitrate (R01324, EC 4.2.1.3). Catalysed by aconitate hydratase: acnA.
3) Isocitrate => 2-Oxoglutarate. Isocitrate + NADP+ <=> Oxalosuccinate + NADPH + H+ (R01899, EC 1.1.1.42). Catalysed by isocitrate dehydrogenase: citC (LMM7_1652). Then: Oxalosuccinate <=> 2-Oxoglutarate + CO2 (R00268, EC 1.1.1.42). Catalysed by isocitrate dehydrogenase: citC. Alternatively: Isocitrate + NADP+ <=> 2-Oxoglutarate + CO2 + NADPH + H+ (R00267, EC 1.1.1.42). Catalysed by isocitrate dehydrogenase: citC.

Reaction sequence 11:
1) L-Glutamate => L-Glutamyl 5-phosphate. ATP + L-Glutamate <=> ADP + L-Glutamyl 5-phosphate (R00239, EC 2.7.2.11). Catalysed by glutamate 5-kinase: proB (LMM7_1343).
2) L-Glutamyl 5-phosphate => L-Glutamate 5-semialdehyde. L-Glutamate 5-semialdehyde + Orthophosphate + NADP+ <=> L-Glutamyl 5-phosphate + NADPH + H+ (R03313, EC 1.2.1.41). Catalysed by glutamate-5-semialdehyde dehydrogenase: proA (LMM7_1342).
3) L-Glutamate 5-semialdehyde => (S)-1-Pyrroline-5-carboxylate. L-Glutamate 5-semialdehyde <=> (S)-1-Pyrroline-5-carboxylate + H2O (R03314). Non-enzymatic.
4) (S)-1-Pyrroline-5-carboxylate => L-Proline. L-Proline + NADP+ <=> (S)-1-Pyrroline-5-carboxylate + NADPH + H+ (R01251, EC 1.5.1.2). Catalysed by pyrroline-5-carboxylate reductase: proC (LMM7_0422), proC (LMM7_1473).

Reaction sequence 12:
1) Carbamoyl phosphate + L-Ornithine => L-Citrulline. Carbamoyl phosphate + L-Ornithine <=> Orthophosphate + L-Citrulline (R01398, EC 2.1.3.3). Catalysed by ornithine carbamoyltransferase: argF (LMM7_1680).
2) L-Citrulline + L-Aspartate => N-(L-Arginino)succinate. ATP + L-Citrulline + L-Aspartate <=> AMP + Diphosphate + N-(L-Arginino)succinate (R01954, EC 6.3.4.5). Catalysed by argininosuccinate synthase: argG (LMM7_2189).
3) N-(L-Arginino)succinate => L-Arginine + Fumarate. N-(L-Arginino)succinate <=> Fumarate + L-Arginine (R01086, EC 4.3.2.1). Catalysed by argininosuccinate lyase: argH (LMM7_2190).

Reaction sequence 13:
1) L-Serine => O-Acetyl-L-serine. L-Serine + Acetyl-CoA <=> O-Acetyl-L-serine + CoA (R00586, EC 2.3.1.30). Catalysed by serine O-acetyltransferase: cysE (LMM7_0261).
2) O-Acetyl-L-serine + Hydrogen sulfide => L-Cysteine. O-Acetyl-L-serine + Hydrogen sulfide <=> L-Cysteine + Acetate (R00897, EC 2.5.1.47). Catalysed by cysteine synthase: cysK (LMM7_0244).

Reaction sequence 14 (genes listed for only part of it):
1) L-Aspartate => 4-Phospho-L-aspartate. Reaction R00480 (thrA-1, lysC, thrA-2), as in step 1 of reaction sequence 2.
2) 4-Phospho-L-aspartate => L-Aspartate 4-semialdehyde. Reaction R02291 (asd), as in step 2 of reaction sequence 2.
3) L-Aspartate 4-semialdehyde => (2S,4S)-4-Hydroxy-2,3,4,5-tetrahydrodipicolinate. Reaction R10147 (dapA), as in step 3 of reaction sequence 2.
4) (2S,4S)-4-Hydroxy-2,3,4,5-tetrahydrodipicolinate => 2,3,4,5-Tetrahydrodipicolinate. Reaction R04198 (dapB), as in step 4 of reaction sequence 2. Alternatively: Reaction R04199 (dapB), as in step 4 of reaction sequence 2.
5) 2,3,4,5-Tetrahydrodipicolinate => N-Succinyl-2-L-amino-6-oxoheptanedioate. Reaction R04365. No gene is listed for this step.
6) N-Succinyl-2-L-amino-6-oxoheptanedioate => N-Succinyl-LL-2,6-diaminoheptanedioate. N-Succinyl-LL-2,6-diaminoheptanedioate + 2-Oxoglutarate <=> N-Succinyl-2-L-amino-6-oxoheptanedioate + L-Glutamate (R04475, EC 2.6.1.17). Catalysed by acetylornithine/N-succinyldiaminopimelate aminotransferase: argD.
7) N-Succinyl-LL-2,6-diaminoheptanedioate => LL-2,6-Diaminoheptanedioate. N-Succinyl-LL-2,6-diaminoheptanedioate + H2O <=> Succinate + LL-2,6-Diaminoheptanedioate (R02734, EC 3.5.1.18). Catalysed by succinyl-diaminopimelate desuccinylase: dapE (LMM7_0294), LMM7_1712.
8) LL-2,6-Diaminoheptanedioate => meso-2,6-Diaminoheptanedioate. Reaction R02735 (dapF), as in step 8 of reaction sequence 2.
9) meso-2,6-Diaminoheptanedioate => L-Lysine. Reaction R00451 (lysA), as in step 9 of reaction sequence 2.

Reaction sequence 15:
1) Chorismate <=> Prephenate (R01715, EC 5.4.99.5). Catalysed by chorismate mutase: aroH (LMM7_2019); 3-deoxy-7-phosphoheptulonate synthase / chorismate mutase: aroA-1.
2) Prephenate => Phenylpyruvate. Prephenate <=> Phenylpyruvate + H2O + CO2 (R01373, EC 4.2.1.51). Catalysed by prephenate dehydratase: pheA (LMM7_1622).
3) Phenylpyruvate => L-Phenylalanine. L-Phenylalanine + 2-Oxoglutarate <=> Phenylpyruvate + L-Glutamate (R00694, EC 2.6.1.1, 2.6.1.9). Catalysed by aspartate aminotransferase: aspB (LMM7_1990); histidinol-phosphate aminotransferase: hisC.

Reaction sequence 16:
1) Chorismate => Prephenate. Reaction R01715 (aroH, aroA-1), as in step 1 of reaction sequence 15.
2) Prephenate => 3-(4-Hydroxyphenyl)pyruvate. Prephenate + NAD+ <=> 3-(4-Hydroxyphenyl)pyruvate + CO2 + NADH + H+ (R01728, EC 1.3.1.12). Catalysed by prephenate dehydrogenase: tyrA (LMM7_2017).
3) 3-(4-Hydroxyphenyl)pyruvate => L-Tyrosine. L-Tyrosine + 2-Oxoglutarate <=> 3-(4-Hydroxyphenyl)pyruvate + L-Glutamate (R00734, EC 2.6.1.1, 2.6.1.9). Catalysed by aspartate aminotransferase: aspB; histidinol-phosphate aminotransferase: hisC.

Reaction sequence 17 (genes listed for only part of it):
1) Pyruvate => (R)-2-Methylmalate. Reaction R07399. No gene is listed for this step.
2) (R)-2-Methylmalate => 2-Methylmaleate. (R)-2-Methylmalate <=> 2-Methylmaleate + H2O (R03896, EC 4.2.1.35). Catalysed by 3-isopropylmalate/(R)-2-methylmalate dehydratase large subunit: leuC (LMM7_2077); 3-isopropylmalate/(R)-2-methylmalate dehydratase small subunit: leuD (LMM7_2078).
3) 2-Methylmaleate => D-erythro-3-Methylmalate. 2-Methylmaleate + H2O <=> D-erythro-3-Methylmalate (R03898, EC 4.2.1.35). Catalysed by 3-isopropylmalate/(R)-2-methylmalate dehydratase large subunit: leuC; 3-isopropylmalate/(R)-2-methylmalate dehydratase small subunit: leuD.
4) D-erythro-3-Methylmalate => 2-Oxobutanoate. 2-Oxobutanoate + CO2 + NADH + H+ <=> D-erythro-3-Methylmalate + NAD+ (R00994, EC 1.1.1.85). Catalysed by 3-isopropylmalate dehydrogenase: leuB (LMM7_2076).

Reaction sequence 18 (genes listed for only part of it):
1) L-Methionine => S-Adenosyl-L-methionine. Orthophosphate + Diphosphate + S-Adenosyl-L-methionine <=> ATP + L-Methionine + H2O (R00177, EC 2.5.1.6). Catalysed by S-adenosylmethionine synthetase: metK (LMM7_1754).
2) S-Adenosyl-L-methionine => S-Adenosyl-L-homocysteine. Reaction R10404. No gene is listed for this step.
3) S-Adenosyl-L-homocysteine => S-Ribosyl-L-homocysteine. S-Adenosyl-L-homocysteine + H2O <=> S-Ribosyl-L-homocysteine + Adenine (R00194, EC 3.2.2.9). Catalysed by adenosylhomocysteine nucleosidase: mtn (LMM7_1579).
4) S-Ribosyl-L-homocysteine => L-Homocysteine. S-Ribosyl-L-homocysteine <=> (S)-4,5-Dihydroxypentane-2,3-dione + L-Homocysteine (R01291, EC 4.4.1.21). Catalysed by S-ribosylhomocysteine lyase: luxS (LMM7_1369).
5) L-Homocysteine => L-Cystathionine. Reaction R10305. No gene is listed for this step.
6) L-Cystathionine => L-Cysteine. Reaction R01001. No gene is listed for this step.

Reaction sequence 19 (genes listed for only part of it):
1) 3-Phospho-D-glycerate <=> 3-Phosphonooxypyruvate. 3-Phospho-D-glycerate + NAD+ <=> 3-Phosphonooxypyruvate + NADH + H+ (R01513, EC 1.1.1.95). Catalysed by D-3-phosphoglycerate dehydrogenase / 2-oxoglutarate reductase: serA (LMM7_2945).
2) 3-Phosphonooxypyruvate <=> O-Phospho-L-serine. O-Phospho-L-serine + 2-Oxoglutarate <=> 3-Phosphonooxypyruvate + L-Glutamate (R04173, EC 2.6.1.52). Catalysed by phosphoserine aminotransferase: serC (LMM7_2946).
3) O-Phospho-L-serine => L-Serine. Reaction R00582. No gene is listed for this step.

Reaction sequence 20 (genes listed for only part of it):
1) D-Ribulose 5-phosphate + Formaldehyde <=> D-arabino-Hex-3-ulose 6-phosphate. Reaction R05338. No gene is listed for this step.
2) D-arabino-Hex-3-ulose 6-phosphate <=> D-Fructose 6-phosphate. Reaction R05339. No gene is listed for this step.
3) D-Fructose 6-phosphate <=> D-Fructose 1,6-bisphosphate. ATP + D-Fructose 6-phosphate <=> ADP + D-Fructose 1,6-bisphosphate (R00756, EC 2.7.1.11). Catalysed by 6-phosphofructokinase 1: pfkA (LMM7_1657).
4) D-Fructose 1,6-bisphosphate <=> D-Glyceraldehyde 3-phosphate. D-Fructose 1,6-bisphosphate <=> Glycerone phosphate + D-Glyceraldehyde 3-phosphate (R01068, EC 4.1.2.13). Catalysed by fructose-bisphosphate aldolase, class II: gatY (LMM7_0389), LMM7_2235, LMM7_2236.

Further reactions:
L-Threonine => 2-Oxobutanoate. L-Threonine <=> 2-Oxobutanoate + Ammonia (R00996, EC 4.3.1.19). Catalysed by threonine dehydratase: ilvA (LMM7_2079).
O-Phospho-L-homoserine => L-Threonine. O-Phospho-L-homoserine + H2O <=> L-Threonine + Orthophosphate (R01466, EC 4.2.3.1). Catalysed by threonine synthase: thrC (LMM7_2589).
L-Arogenate => L-Phenylalanine. L-Arogenate <=> L-Phenylalanine + H2O + CO2 (R00691, EC 4.2.1.51). Catalysed by prephenate dehydratase: pheA.
D-Ribose 5-phosphate => 5-Phospho-alpha-D-ribose 1-diphosphate. ATP + D-Ribose 5-phosphate <=> AMP + 5-Phospho-alpha-D-ribose 1-diphosphate (R01049, EC 2.7.6.1). Catalysed by ribose-phosphate pyrophosphokinase: prs (LMM7_0220), prs (LMM7_0531).
Pyruvate => Oxaloacetate. ATP + Pyruvate + HCO3- <=> ADP + Orthophosphate + Oxaloacetate (R00344, EC 6.4.1.1). Catalysed by pyruvate carboxylase: pycA (LMM7_1099).
3-Methyl-2-oxobutanoic acid => alpha-Isopropylmalate. alpha-Isopropylmalate + CoA <=> Acetyl-CoA + 3-Methyl-2-oxobutanoic acid + H2O (R01213, EC 2.3.3.13). Catalysed by 2-isopropylmalate synthase: leuA (LMM7_2075).
alpha-Isopropylmalate => (2R,3S)-3-Isopropylmalate. (2R,3S)-3-Isopropylmalate <=> alpha-Isopropylmalate (R10170, EC 4.2.1.33). Catalysed by 3-isopropylmalate/(R)-2-methylmalate dehydratase large subunit: leuC; 3-isopropylmalate/(R)-2-methylmalate dehydratase small subunit: leuD.
(2R,3S)-3-Isopropylmalate => 4-Methyl-2-oxopentanoate. (2R,3S)-3-Isopropylmalate + NAD+ <=> 4-Methyl-2-oxopentanoate + CO2 + NADH + H+ (R10052, EC 1.1.1.85). Catalysed by 3-isopropylmalate dehydrogenase: leuB.
L-Aspartate <=> Oxaloacetate. L-Aspartate + 2-Oxoglutarate <=> Oxaloacetate + L-Glutamate (R00355, EC 2.6.1.1). Catalysed by aspartate aminotransferase: aspB.
L-Aspartate => L-Asparagine. ATP + L-Aspartate + L-Glutamine + H2O <=> AMP + Diphosphate + L-Asparagine + L-Glutamate (R00578, EC 6.3.5.4). Catalysed by asparagine synthase (glutamine-hydrolysing): ansB (LMM7_1753).
L-Glutamate => L-Glutamine. ATP + L-Glutamate + Ammonia <=> ADP + Orthophosphate + L-Glutamine (R00253, EC 6.3.1.2). Catalysed by glutamine synthetase: glnA (LMM7_1384).
L-Glutamine => L-Glutamate. 2 L-Glutamate + NADP+ <=> L-Glutamine + 2-Oxoglutarate + NADPH + H+ (R00114, EC 1.4.1.13). Catalysed by glutamate synthase (NADPH) large chain: gltB (LMM7_1821); glutamate synthase (NADPH) small chain: gltD (LMM7_1820).
Glycine <=> L-Serine. 5,10-Methylenetetrahydrofolate + Glycine + H2O <=> Tetrahydrofolate + L-Serine (R00945, EC 2.1.2.1). Catalysed by glycine hydroxymethyltransferase: glyA (LMM7_2582).
L-Serine => Pyruvate. L-Serine <=> Pyruvate + Ammonia (R00220, EC 4.3.1.17, 4.3.1.19). Catalysed by L-serine dehydratase: tdcG (LMM7_1905), sdaB (LMM7_1906); threonine dehydratase: ilvA.
(S)-1-Pyrroline-5-carboxylate => L-Proline. L-Proline + NAD+ <=> (S)-1-Pyrroline-5-carboxylate + NADH + H+ (R01248, EC 1.5.1.2). Catalysed by pyrroline-5-carboxylate reductase: proC.
O-Phospho-L-serine => L-Cysteine. O-Phospho-L-serine + Hydrogen sulfide <=> L-Cysteine + Orthophosphate (R07274, EC 2.5.1.47). Catalysed by cysteine synthase: cysK.
L-Histidinol => L-Histidine. L-Histidinol + 2 NAD+ + H2O <=> L-Histidine + 2 NADH + 2 H+ (R01158, EC 1.1.1.23). Catalysed by histidinol dehydrogenase: hisD.
L-Leucine <=> 4-Methyl-2-oxopentanoate. L-Leucine + 2-Oxoglutarate <=> 4-Methyl-2-oxopentanoate + L-Glutamate (R01090, EC 2.6.1.42). Catalysed by branched-chain amino acid aminotransferase: ilvE.

This pathway is Biosynthesis of amino acids - Listeria monocytogenes M7 (serotype 4a).
KEGG pathway lmq01230
Class: Pathway map

This map presents a modular architecture of the biosynthesis pathways of twenty amino acids, which may be viewed as consisting of the core part and its extensions. The core part is the KEGG module for conversion of three-carbon compounds from glyceraldehyde-3P to pyruvate, together with the pathways around serine and glycine. This KEGG module is the most conserved one in the KEGG MODULE database and is found in almost all the completely sequenced genomes. The extensions are the pathways containing the reaction modules RM001, RM033, RM032, and RM002 for biosynthesis of branched-chain amino acids (left) and basic amino acids (bottom), and the pathways for biosynthesis of histidine and aromatic amino acids (top right). It is interesting to note that the so-called essential amino acids that cannot be synthesized in human and other organisms generally appear in these extensions. Furthermore, the bottom extension of basic amino acids appears to be most divergent containing multiple pathways for lysine biosynthesis and multiple gene sets for arginine biosynthesis.

Modules complete in this genome:
Valine/isoleucine biosynthesis, pyruvate => valine / 2-oxobutanoate => isoleucine (M00019)
Cysteine biosynthesis, serine => cysteine (M00021)
Shikimate pathway, phosphoenolpyruvate + erythrose-4P => chorismate (M00022)
Tryptophan biosynthesis, chorismate => tryptophan (M00023)
Histidine biosynthesis, PRPP => histidine (M00026)
Ornithine biosynthesis, glutamate => ornithine (M00028)
Citrate cycle, first carbon oxidation, oxaloacetate => 2-oxoglutarate (M00010)
Glycolysis, core module involving three-carbon compounds (M00002)
PRPP biosynthesis, ribose-5P => PRPP (M00005)
Lysine biosynthesis, acetyl-DAP pathway, aspartate => lysine (M00525)
Pentose phosphate pathway, non-oxidative phase, fructose-6P => ribose-5P (M00007)
Proline biosynthesis, glutamate => proline (M00015)
Methionine biosynthesis, aspartate => homoserine => methionine (M00017)
Threonine biosynthesis, aspartate => homoserine => threonine (M00018)
Isoleucine biosynthesis, threonine => 2-oxobutanoate => isoleucine (M00570)
Leucine biosynthesis, 2-oxoisovalerate => 2-oxoisocaproate (M00432)
Arginine biosynthesis, ornithine => arginine (M00844)
